Transport in Komagataella phaffii GS115 (part 6 of 31)
Subsystem of modelPP_Hemoglobin (edkerk/pcSecYeastSpecies), a genome-scale metabolic model of Komagataella phaffii GS115. It holds 6211 reactions and 186 genes.
The model file names no subsystems; reactions are grouped by the subsystem or pathway that their identifiers have in BiGG, VMH, KEGG or MetaCyc, so a group may be only a fragment of its pathway.

- PAS_chr1-1_0063_folding [endoplasmic reticulum membrane] => NDP7_no_1_fwd_complex [cytoplasm]. NDP7_no_1_fwd_complex_formation, no gene assigned.
- PAS_chr1-1_0063_folding [endoplasmic reticulum membrane] => GTPH1_no_1_fwd_complex [cytoplasm]. GTPH1_no_1_fwd_complex_formation, no gene assigned.
- PAS_chr1-1_0063_folding [endoplasmic reticulum membrane] => NDP3_no_1_fwd_complex [cytoplasm]. NDP3_no_1_fwd_complex_formation, no gene assigned.
- PAS_chr1-1_0063_folding [endoplasmic reticulum membrane] => UTPH1_no_1_fwd_complex [cytoplasm]. UTPH1_no_1_fwd_complex_formation, no gene assigned.
- 14 H2O [cytoplasm] + 14 ATP [cytoplasm] + PAS_chr1-1_0069_translocate_3 [cytoplasm] => 14 H+ [cytoplasm] + 14 Phosphate [cytoplasm] + 14 ADP [cytoplasm] + PAS_chr1-1_0069 [endoplasmic reticulum]. PAS_chr1-1_0069_Post_translation_PSTA_sec_BIP_NEFS_complex, no gene assigned.
- H2O [cytoplasm] + PAS_chr1-1_0069_translocate_3 [cytoplasm] => PAS_chr1-1_0069 [endoplasmic reticulum] + PAS_chr1-1_0069_sp [endoplasmic reticulum]. PAS_chr1-1_0069_Signal peptidase, no gene assigned.
- PAS_chr1-1_0069_sp [endoplasmic reticulum] => PAS_chr1-1_0069_sp [cytoplasm]. PAS_chr1-1_0069_export sp to cytosol, no gene assigned.
- 8 Ubiquitin_for_Transfer [cytoplasm] + PAS_chr1-1_0069_OG_M1_M9_misf_G5 [endoplasmic reticulum] => 8 Ubiquitin [cytoplasm] + PAS_chr1-1_0069_OG_M1_M9_misf_G6 [cytoplasm]. PAS chr1-1 0069 OG M1 M9 ERADM sec Sbh1p Sss1p Ssh1p Cdc48p Ubx2p Ufd1p Npl4p complex, no gene assigned.
- PAS_chr1-1_0069_OG_M1_M9_misf_G6 [cytoplasm] => 2 N-Acetyl-D-glucosamine 1-phosphate [cytoplasm] + 8 D-Mannose [endoplasmic reticulum] + PAS_chr1-1_0069_misfolding [cytoplasm]. PAS chr1-1 0069 OG M1 M9 ERAD sec Dsk2p Rad23p Png1p Uba1p complex, no gene assigned.
- PAS_chr1-1_0069_OG_M1_M8_COP_coated [endoplasmic reticulum] => PAS_chr1-1_0069_OG_M1_M8_COP_coated [cytoplasm]. PAS_chr1-1_0069_OG_M1_M8_COPII_common_ERGLA_Sec12p_Sar1p_Sec23p_Sec24p_Erv29p COPII formation, no gene assigned.
- H2O [cytoplasm] + GTP [cytoplasm] + PAS_chr1-1_0069_OG_M1_M8_COP_coated [cytoplasm] => H+ [cytoplasm] + Phosphate [cytoplasm] + GDP [cytoplasm] + PAS_chr1-1_0069_OG_M1_M8 [Golgi]. PAS_chr1-1_0069_OG_M1_M8_COPII_common_ERGLA_Ypt1p_Uso1p_bug1p_Bet3p_Bet5p_Trs20p_Trs23p_Trs31p_Trs33p COPII fusion, no gene assigned.
- 2 H2O [cytoplasm] + 2 GTP [cytoplasm] + PAS_chr1-1_0069_OG_M1_M8_GNG_G4_GOG_G1_mature [Golgi] => 2 H+ [cytoplasm] + 2 Phosphate [cytoplasm] + 2 GDP [cytoplasm] + PAS_chr1-1_0069_OG_M1_M8_GNG_G4_GOG_G1_mature_COPI_G1 [cytoplasm]. PAS chr1-1 0069 OG M1 M8 GNG G4 GOG G1 mature GLER COPI formation Arf1p Gea2p Rer1p Erd2p Cop1p Sec26p Sec27p Sec21p Ret2p Sec28p Ret3p, no gene assigned.
- PAS_chr1-1_0069_OG_M1_M8_GNG_G4_GOG_G1_mature_COPI_G1 [cytoplasm] => PAS_chr1-1_0069_mature [endoplasmic reticulum]. PAS chr1-1 0069 OG M1 M8 GNG G4 GOG G1 mature GLER COPI uncoating and fission Rer1p Ret2p Cop1p Sec27p Sec21p Bet1p, no gene assigned.
- PAS_chr1-1_0069_mature [endoplasmic reticulum] => PAS_chr1-1_0069_folding [endoplasmic reticulum membrane]. PAS_chr1-1_0069_OG_M1_M8_GNG_G4_GOG_G1_mature_GLER3_final demand, no gene assigned.
- PAS_chr1-1_0069_folding [endoplasmic reticulum membrane] => GLYCt2_no_1_fwd_complex [cytoplasm]. GLYCt2_no_1_fwd_complex_formation, no gene assigned.
- 8 H2O [cytoplasm] + 8 ATP [cytoplasm] + PAS_chr1-1_0081_translocate_3 [cytoplasm] => 8 H+ [cytoplasm] + 8 Phosphate [cytoplasm] + 8 ADP [cytoplasm] + PAS_chr1-1_0081 [endoplasmic reticulum]. PAS_chr1-1_0081_Post_translation_PSTA_sec_BIP_NEFS_complex, no gene assigned.
- H2O [cytoplasm] + PAS_chr1-1_0081_translocate_3 [cytoplasm] => PAS_chr1-1_0081 [endoplasmic reticulum] + PAS_chr1-1_0081_sp [endoplasmic reticulum]. PAS_chr1-1_0081_Signal peptidase, no gene assigned.
- PAS_chr1-1_0081_sp [endoplasmic reticulum] => PAS_chr1-1_0081_sp [cytoplasm]. PAS_chr1-1_0081_export sp to cytosol, no gene assigned.
- 8 Ubiquitin_for_Transfer [cytoplasm] + PAS_chr1-1_0081_misf_G5 [endoplasmic reticulum] => 8 Ubiquitin [cytoplasm] + PAS_chr1-1_0081_misf_G6 [cytoplasm]. PAS_chr1-1_0081_Survaliancecplx formation of misfoled protein_Yos9p_Hrd1p_Hrd3p, no gene assigned.
- PAS_chr1-1_0081_COP_coated [endoplasmic reticulum] => PAS_chr1-1_0081_COP_coated [cytoplasm]. PAS_chr1-1_0081_COPII_common_ERGLA_Sec12p_Sar1p_Sec23p_Sec24p_Erv29p COPII formation, no gene assigned.
- H2O [cytoplasm] + GTP [cytoplasm] + PAS_chr1-1_0081_COP_coated [cytoplasm] => H+ [cytoplasm] + Phosphate [cytoplasm] + GDP [cytoplasm] + PAS_chr1-1_0081 [Golgi]. PAS_chr1-1_0081_COPII_common_ERGLA_Ypt1p_Uso1p_bug1p_Bet3p_Bet5p_Trs20p_Trs23p_Trs31p_Trs33p COPII fusion, no gene assigned.
- PAS_chr1-1_0081_mature [Golgi] => PAS_chr1-1_0081_folding [mitochondrion]. PAS chr1-1 0081 mature transportFromGolgiToOthercompartment, no gene assigned.
- PAS_chr1-1_0081_folding [mitochondrion] => H2Stm_no_1_fwd_complex [cytoplasm]. H2Stm_no_1_fwd_complex_formation, no gene assigned.
- PAS_chr1-1_0081_folding [mitochondrion] => H2Stm_no_1_rvs_complex [cytoplasm]. H2Stm_no_1_rvs_complex_formation, no gene assigned.
- PAS_chr1-1_0081_folding [mitochondrion] => OAAt2m_no_1_fwd_complex [cytoplasm]. OAAt2m_no_1_fwd_complex_formation, no gene assigned.
- H2O [cytoplasm] + PAS_chr1-1_0103_translocate_3 [cytoplasm] => PAS_chr1-1_0103 [endoplasmic reticulum] + PAS_chr1-1_0103_sp [endoplasmic reticulum]. PAS_chr1-1_0103 Signal peptidase, no gene assigned.
- PAS_chr1-1_0103_sp [endoplasmic reticulum] => PAS_chr1-1_0103_sp [cytoplasm]. PAS_chr1-1_0103_export sp to cytosol, no gene assigned.
- 8 Ubiquitin_for_Transfer [cytoplasm] + PAS_chr1-1_0103_OG_M1_M9_misf_G5 [endoplasmic reticulum] => 8 Ubiquitin [cytoplasm] + PAS_chr1-1_0103_OG_M1_M9_misf_G6 [cytoplasm]. PAS_chr1-1_0103_OG_M1_M9_Survaliancecplx formation of misfoled protein_Yos9p_Hrd1p_Hrd3p, no gene assigned.
- PAS_chr1-1_0103_OG_M1_M9_misf_G6 [cytoplasm] => 2 N-Acetyl-D-glucosamine 1-phosphate [cytoplasm] + 9 D-Mannose [endoplasmic reticulum] + PAS_chr1-1_0103_misfolding [cytoplasm]. PAS chr1-1 0103 OG M1 M9 ERAD sec Dsk2p Rad23p Png1p Uba1p complex, no gene assigned.
- PAS_chr1-1_0103_OG_M1_M8_COP_coated [endoplasmic reticulum] => PAS_chr1-1_0103_OG_M1_M8_COP_coated [cytoplasm]. PAS_chr1-1_0103_OG_M1_M8_COPII_common_ERGLA_Sec12p_Sar1p_Sec23p_Sec24p_Erv29p COPII formation, no gene assigned.
- H2O [cytoplasm] + GTP [cytoplasm] + PAS_chr1-1_0103_OG_M1_M8_COP_coated [cytoplasm] => H+ [cytoplasm] + Phosphate [cytoplasm] + GDP [cytoplasm] + PAS_chr1-1_0103_OG_M1_M8 [Golgi]. PAS_chr1-1_0103_OG_M1_M8_COPII_common_ERGLA_Ypt1p_Uso1p_Bet3p_Bet5p_Trs20p_Trs23p_Trs31p_Trs33p COPII fusion, no gene assigned.
- H2O [cytoplasm] + GTP [cytoplasm] + PAS_chr1-1_0103_OG_M1_M8_GNG_G4_GOG_G1_mature [Golgi] => H+ [cytoplasm] + Phosphate [cytoplasm] + GDP [cytoplasm] + PAS_chr1-1_0103_OG_M1_M8_GNG_G4_GOG_G1_mature [cell envelope]. PAS chr1-1 0103 OG M1 M8 GNG G4 GOG G1 mature HDSVI Arf1p Pep12p Swa2p Chc1p Clc1p Apl4p Apl2p Apm1p Aps1p, no gene assigned.
- H2O [cytoplasm] + GTP [cytoplasm] + PAS_chr1-1_0103_OG_M1_M8_GNG_G4_GOG_G1_mature [cell envelope] => H+ [cytoplasm] + Phosphate [cytoplasm] + GDP [cytoplasm] + PAS_chr1-1_0103_folding [extracellular]. PAS chr1-1 0103 OG M1 M8 GNG G4 GOG G1 mature HDSVII Vps1p Chc1p Clc1p, no gene assigned.
- PAS_chr1-1_0103_folding [extracellular] => CHTNDA_no_1_fwd_complex [cytoplasm]. CHTNDA_no_1_fwd_complex_formation, no gene assigned.
- PAS_chr1-1_0103_folding [extracellular] => CHTNDAe_no_1_fwd_complex [cytoplasm]. CHTNDAe_no_1_fwd_complex_formation, no gene assigned.
- 31 H2O [cytoplasm] + 31 ATP [cytoplasm] + PAS_chr1-1_0117_translocate_3 [cytoplasm] => 31 H+ [cytoplasm] + 31 Phosphate [cytoplasm] + 31 ADP [cytoplasm] + PAS_chr1-1_0117 [endoplasmic reticulum]. PAS_chr1-1_0117_Post_translation_PSTA_sec_BIP_NEFS_complex, no gene assigned.
- H2O [cytoplasm] + PAS_chr1-1_0117_translocate_3 [cytoplasm] => PAS_chr1-1_0117 [endoplasmic reticulum] + PAS_chr1-1_0117_sp [endoplasmic reticulum]. PAS_chr1-1_0117_Signal peptidase, no gene assigned.
- PAS_chr1-1_0117_sp [endoplasmic reticulum] => PAS_chr1-1_0117_sp [cytoplasm]. PAS_chr1-1_0117_export sp to cytosol, no gene assigned.
- 8 Ubiquitin_for_Transfer [cytoplasm] + PAS_chr1-1_0117_misf_G5 [endoplasmic reticulum] => 8 Ubiquitin [cytoplasm] + PAS_chr1-1_0117_misf_G6 [cytoplasm]. PAS_chr1-1_0117_Survaliancecplx formation of misfoled protein_Yos9p_Hrd1p_Hrd3p, no gene assigned.
- PAS_chr1-1_0117_COP_coated [endoplasmic reticulum] => PAS_chr1-1_0117_COP_coated [cytoplasm]. PAS_chr1-1_0117_COPII_common_ERGLA_Sec12p_Sar1p_Sec23p_Sec24p_Erv29p COPII formation, no gene assigned.
- H2O [cytoplasm] + GTP [cytoplasm] + PAS_chr1-1_0117_COP_coated [cytoplasm] => H+ [cytoplasm] + Phosphate [cytoplasm] + GDP [cytoplasm] + PAS_chr1-1_0117 [Golgi]. PAS_chr1-1_0117_COPII_common_ERGLA_Ypt1p_Uso1p_bug1p_Bet3p_Bet5p_Trs20p_Trs23p_Trs31p_Trs33p COPII fusion, no gene assigned.
- H2O [cytoplasm] + GTP [cytoplasm] + PAS_chr1-1_0117_mature [Golgi] => H+ [cytoplasm] + Phosphate [cytoplasm] + GDP [cytoplasm] + PAS_chr1-1_0117_folding [cell envelope]. PAS chr1-1 0117 mature LDSV Arf1p Sec3p Sec5p Sec6p Sec8p Sec10p Sec15p Exo70p Exo84p Sec4p Chc1p Clc1p, no gene assigned.
- PAS_chr1-1_0117_folding [cell envelope] => NTP1_no_7_fwd_complex [cytoplasm]. NTP1_no_7_fwd_complex_formation, no gene assigned.
- PAS_chr1-1_0124_peptide [cytoplasm] => PAS_chr1-1_0124_peptide [mitochondrion]. Importing PAS_chr1-1_0124 into m, no gene assigned.
- PAS_chr1-1_0124_subunit [mitochondrion] => PAS_chr1-1_0124_subunit [cytoplasm]. export PAS_chr1-1_0124 subunit from m, no gene assigned.
- PAS_chr1-1_0124_subunit [mitochondrion] => PAS_chr1-1_0124_subunit [cytoplasm]. export PAS_chr1-1_0124 subunit from m, no gene assigned.
- H2O [cytoplasm] + PAS_chr1-1_0127_translocate_3 [cytoplasm] => PAS_chr1-1_0127 [endoplasmic reticulum] + PAS_chr1-1_0127_sp [endoplasmic reticulum]. PAS_chr1-1_0127 Signal peptidase, no gene assigned.
- PAS_chr1-1_0127_sp [endoplasmic reticulum] => PAS_chr1-1_0127_sp [cytoplasm]. PAS_chr1-1_0127_export sp to cytosol, no gene assigned.
- 8 Ubiquitin_for_Transfer [cytoplasm] + PAS_chr1-1_0127_M9_misf_G5 [endoplasmic reticulum] => 8 Ubiquitin [cytoplasm] + PAS_chr1-1_0127_M9_misf_G6 [cytoplasm]. PAS_chr1-1_0127_M9_Survaliancecplx formation of misfoled protein_Yos9p_Hrd1p_Hrd3p, no gene assigned.
- PAS_chr1-1_0127_M9_misf_G6 [cytoplasm] => 2 N-Acetyl-D-glucosamine 1-phosphate [cytoplasm] + 7 D-Mannose [endoplasmic reticulum] + PAS_chr1-1_0127_misfolding [cytoplasm]. PAS chr1-1 0127 M9 ERAD sec Dsk2p Rad23p Png1p Uba1p complex, no gene assigned.
- PAS_chr1-1_0127_M8_COP_coated [endoplasmic reticulum] => PAS_chr1-1_0127_M8_COP_coated [cytoplasm]. PAS_chr1-1_0127_M8_COPII_common_ERGLA_Sec12p_Sar1p_Sec23p_Sec24p_Erv29p COPII formation, no gene assigned.
- H2O [cytoplasm] + GTP [cytoplasm] + PAS_chr1-1_0127_M8_COP_coated [cytoplasm] => H+ [cytoplasm] + Phosphate [cytoplasm] + GDP [cytoplasm] + PAS_chr1-1_0127_M8 [Golgi]. PAS_chr1-1_0127_M8_COPII_common_ERGLA_Ypt1p_Uso1p_Bet3p_Bet5p_Trs20p_Trs23p_Trs31p_Trs33p COPII fusion, no gene assigned.
- H2O [cytoplasm] + GTP [cytoplasm] + PAS_chr1-1_0127_M8_GNG_G4_mature [Golgi] => H+ [cytoplasm] + Phosphate [cytoplasm] + GDP [cytoplasm] + PAS_chr1-1_0127_M8_GNG_G4_mature [cell envelope]. PAS chr1-1 0127 M8 GNG G4 mature HDSVI Arf1p Pep12p Swa2p Chc1p Clc1p Apl4p Apl2p Apm1p Aps1p, no gene assigned.
- H2O [cytoplasm] + GTP [cytoplasm] + PAS_chr1-1_0127_M8_GNG_G4_mature [cell envelope] => H+ [cytoplasm] + Phosphate [cytoplasm] + GDP [cytoplasm] + PAS_chr1-1_0127_folding [extracellular]. PAS chr1-1 0127 M8 GNG G4 mature HDSVII Vps1p Chc1p Clc1p, no gene assigned.
- PAS_chr1-1_0127_folding [extracellular] => BBHOX_no_1_fwd_complex [cytoplasm]. BBHOX_no_1_fwd_complex_formation, no gene assigned.
- PAS_chr1-1_0129_peptide [cytoplasm] => PAS_chr1-1_0129_peptide [mitochondrion]. Importing PAS_chr1-1_0129 into m, no gene assigned.
- PAS_chr1-1_0129_subunit [mitochondrion] => PAS_chr1-1_0129_subunit [cytoplasm]. export PAS_chr1-1_0129 subunit from m, no gene assigned.
- PAS_chr1-1_0129_subunit [mitochondrion] => PAS_chr1-1_0129_subunit [cytoplasm]. export PAS_chr1-1_0129 subunit from m, no gene assigned.
- PAS_chr1-1_0155_peptide [cytoplasm] => PAS_chr1-1_0155_peptide [nucleus]. Importing PAS_chr1-1_0155 into n, no gene assigned.
- PAS_chr1-1_0155_subunit [nucleus] => PAS_chr1-1_0155_subunit [cytoplasm]. export PAS_chr1-1_0155 subunit from n, no gene assigned.
- PAS_chr1-1_0155_subunit [nucleus] => PAS_chr1-1_0155_subunit [cytoplasm]. export PAS_chr1-1_0155 subunit from n, no gene assigned.
- 7 H2O [cytoplasm] + 7 ATP [cytoplasm] + PAS_chr1-1_0158_translocate_3 [cytoplasm] => 7 H+ [cytoplasm] + 7 Phosphate [cytoplasm] + 7 ADP [cytoplasm] + PAS_chr1-1_0158 [endoplasmic reticulum]. PAS_chr1-1_0158_Post_translation_PSTA_sec_BIP_NEFS_complex, no gene assigned.
- H2O [cytoplasm] + PAS_chr1-1_0158_translocate_3 [cytoplasm] => PAS_chr1-1_0158 [endoplasmic reticulum] + PAS_chr1-1_0158_sp [endoplasmic reticulum]. PAS_chr1-1_0158_Signal peptidase, no gene assigned.
- PAS_chr1-1_0158_sp [endoplasmic reticulum] => PAS_chr1-1_0158_sp [cytoplasm]. PAS_chr1-1_0158_export sp to cytosol, no gene assigned.
- 8 Ubiquitin_for_Transfer [cytoplasm] + PAS_chr1-1_0158_misf_G5 [endoplasmic reticulum] => 8 Ubiquitin [cytoplasm] + PAS_chr1-1_0158_misf_G6 [cytoplasm]. PAS_chr1-1_0158_Survaliancecplx formation of misfoled protein_Yos9p_Hrd1p_Hrd3p, no gene assigned.
- PAS_chr1-1_0158_COP_coated [endoplasmic reticulum] => PAS_chr1-1_0158_COP_coated [cytoplasm]. PAS_chr1-1_0158_COPII_common_ERGLA_Sec12p_Sar1p_Sec23p_Sec24p_Erv29p COPII formation, no gene assigned.
- H2O [cytoplasm] + GTP [cytoplasm] + PAS_chr1-1_0158_COP_coated [cytoplasm] => H+ [cytoplasm] + Phosphate [cytoplasm] + GDP [cytoplasm] + PAS_chr1-1_0158 [Golgi]. PAS_chr1-1_0158_COPII_common_ERGLA_Ypt1p_Uso1p_bug1p_Bet3p_Bet5p_Trs20p_Trs23p_Trs31p_Trs33p COPII fusion, no gene assigned.
- H2O [cytoplasm] + GTP [cytoplasm] + PAS_chr1-1_0158_mature [Golgi] => H+ [cytoplasm] + Phosphate [cytoplasm] + GDP [cytoplasm] + PAS_chr1-1_0158_folding [cell envelope]. PAS chr1-1 0158 mature LDSV Arf1p Sec3p Sec5p Sec6p Sec8p Sec10p Sec15p Exo70p Exo84p Sec4p Chc1p Clc1p, no gene assigned.
- PAS_chr1-1_0158_folding [cell envelope] => NH4ti_no_1_fwd_complex [cytoplasm]. NH4ti_no_1_fwd_complex_formation, no gene assigned.
- PAS_chr1-1_0169_peptide [cytoplasm] => PAS_chr1-1_0169_peptide [mitochondrion]. Importing PAS_chr1-1_0169 into m, no gene assigned.
- PAS_chr1-1_0169_subunit [mitochondrion] => PAS_chr1-1_0169_subunit [cytoplasm]. export PAS_chr1-1_0169 subunit from m, no gene assigned.
- PAS_chr1-1_0169_subunit [mitochondrion] => PAS_chr1-1_0169_subunit [cytoplasm]. export PAS_chr1-1_0169 subunit from m, no gene assigned.
- 3 H2O [cytoplasm] + 3 ATP [cytoplasm] + PAS_chr1-1_0172_translocate_3 [cytoplasm] => 3 H+ [cytoplasm] + 3 Phosphate [cytoplasm] + 3 ADP [cytoplasm] + PAS_chr1-1_0172 [endoplasmic reticulum]. PAS_chr1-1_0172_Post_translation_PSTA_sec_BIP_NEFS_complex, no gene assigned.
- H2O [cytoplasm] + PAS_chr1-1_0172_translocate_3 [cytoplasm] => PAS_chr1-1_0172 [endoplasmic reticulum] + PAS_chr1-1_0172_sp [endoplasmic reticulum]. PAS_chr1-1_0172_Signal peptidase, no gene assigned.
- PAS_chr1-1_0172_sp [endoplasmic reticulum] => PAS_chr1-1_0172_sp [cytoplasm]. PAS_chr1-1_0172_export sp to cytosol, no gene assigned.
- 8 Ubiquitin_for_Transfer [cytoplasm] + PAS_chr1-1_0172_DSB_misf_G5 [endoplasmic reticulum] => 8 Ubiquitin [cytoplasm] + PAS_chr1-1_0172_DSB_misf_G6 [cytoplasm]. PAS_chr1-1_0172_DSB_Survaliancecplx formation of misfoled protein_Yos9p_Hrd1p_Hrd3p, no gene assigned.
- PAS_chr1-1_0172_DSB_COP_coated [endoplasmic reticulum] => PAS_chr1-1_0172_DSB_COP_coated [cytoplasm]. PAS_chr1-1_0172_DSB_COPII_common_ERGLA_Sec12p_Sar1p_Sec23p_Sec24p_Erv29p COPII formation, no gene assigned.
- H2O [cytoplasm] + GTP [cytoplasm] + PAS_chr1-1_0172_DSB_COP_coated [cytoplasm] => H+ [cytoplasm] + Phosphate [cytoplasm] + GDP [cytoplasm] + PAS_chr1-1_0172_DSB [Golgi]. PAS_chr1-1_0172_DSB_COPII_common_ERGLA_Ypt1p_Uso1p_Bet3p_Bet5p_Trs20p_Trs23p_Trs31p_Trs33p COPII fusion, no gene assigned.
- PAS_chr1-1_0172_DSB_mature [Golgi] => PAS_chr1-1_0172_folding [mitochondrion]. PAS chr1-1 0172 DSB mature transportFromGolgiToOthercompartment, no gene assigned.
- PAS_chr1-1_0191_peptide [cytoplasm] => PAS_chr1-1_0191_peptide [mitochondrion]. Importing PAS_chr1-1_0191 into m, no gene assigned.
- PAS_chr1-1_0191_subunit [mitochondrion] => PAS_chr1-1_0191_subunit [cytoplasm]. export PAS_chr1-1_0191 subunit from m, no gene assigned.
- PAS_chr1-1_0191_subunit [mitochondrion] => PAS_chr1-1_0191_subunit [cytoplasm]. export PAS_chr1-1_0191 subunit from m, no gene assigned.
- PAS_chr1-1_0200_peptide [cytoplasm] => PAS_chr1-1_0200_peptide [mitochondrion]. Importing PAS_chr1-1_0200 into m, no gene assigned.
- PAS_chr1-1_0200_subunit [mitochondrion] => PAS_chr1-1_0200_subunit [cytoplasm]. export PAS_chr1-1_0200 subunit from m, no gene assigned.
- PAS_chr1-1_0200_subunit [mitochondrion] => PAS_chr1-1_0200_subunit [cytoplasm]. export PAS_chr1-1_0200 subunit from m, no gene assigned.
- PAS_chr1-1_0202_peptide [cytoplasm] => PAS_chr1-1_0202_peptide [mitochondrion]. Importing PAS_chr1-1_0202 into m, no gene assigned.
- PAS_chr1-1_0202_subunit [mitochondrion] => PAS_chr1-1_0202_subunit [cytoplasm]. export PAS_chr1-1_0202 subunit from m, no gene assigned.
- PAS_chr1-1_0202_subunit [mitochondrion] => PAS_chr1-1_0202_subunit [cytoplasm]. export PAS_chr1-1_0202 subunit from m, no gene assigned.
- 15 H2O [cytoplasm] + 15 ATP [cytoplasm] + PAS_chr1-1_0203_translocate_3 [cytoplasm] => 15 H+ [cytoplasm] + 15 Phosphate [cytoplasm] + 15 ADP [cytoplasm] + PAS_chr1-1_0203 [endoplasmic reticulum]. PAS_chr1-1_0203_Post_translation_PSTA_sec_BIP_NEFS_complex, no gene assigned.
- H2O [cytoplasm] + PAS_chr1-1_0203_translocate_3 [cytoplasm] => PAS_chr1-1_0203 [endoplasmic reticulum] + PAS_chr1-1_0203_sp [endoplasmic reticulum]. PAS_chr1-1_0203_Signal peptidase, no gene assigned.
- PAS_chr1-1_0203_sp [endoplasmic reticulum] => PAS_chr1-1_0203_sp [cytoplasm]. PAS_chr1-1_0203_export sp to cytosol, no gene assigned.
- 8 Ubiquitin_for_Transfer [cytoplasm] + PAS_chr1-1_0203_M9_misf_G5 [endoplasmic reticulum] => 8 Ubiquitin [cytoplasm] + PAS_chr1-1_0203_M9_misf_G6 [cytoplasm]. PAS_chr1-1_0203_M9_Survaliancecplx formation of misfoled protein_Yos9p_Hrd1p_Hrd3p, no gene assigned.
- PAS_chr1-1_0203_M9_misf_G6 [cytoplasm] => 2 N-Acetyl-D-glucosamine 1-phosphate [cytoplasm] + 7 D-Mannose [endoplasmic reticulum] + PAS_chr1-1_0203_misfolding [cytoplasm]. PAS chr1-1 0203 M9 ERAD sec Dsk2p Rad23p Png1p Uba1p complex, no gene assigned.
- PAS_chr1-1_0203_M8_COP_coated [endoplasmic reticulum] => PAS_chr1-1_0203_M8_COP_coated [cytoplasm]. PAS_chr1-1_0203_M8_COPII_common_ERGLA_Sec12p_Sar1p_Sec23p_Sec24p_Erv29p COPII formation, no gene assigned.
- H2O [cytoplasm] + GTP [cytoplasm] + PAS_chr1-1_0203_M8_COP_coated [cytoplasm] => H+ [cytoplasm] + Phosphate [cytoplasm] + GDP [cytoplasm] + PAS_chr1-1_0203_M8 [Golgi]. PAS_chr1-1_0203_M8_COPII_common_ERGLA_Ypt1p_Uso1p_bug1p_Bet3p_Bet5p_Trs20p_Trs23p_Trs31p_Trs33p COPII fusion, no gene assigned.
- H2O [cytoplasm] + GTP [cytoplasm] + PAS_chr1-1_0203_M8_GNG_G4_mature [Golgi] => H+ [cytoplasm] + Phosphate [cytoplasm] + GDP [cytoplasm] + PAS_chr1-1_0203_folding [cell envelope]. PAS chr1-1 0203 M8 GNG G4 mature LDSV Arf1p Sec3p Sec5p Sec6p Sec8p Sec10p Sec15p Exo70p Exo84p Sec4p Chc1p Clc1p, no gene assigned.
- PAS_chr1-1_0203_folding [cell envelope] => AMETt2_no_1_fwd_complex [cytoplasm]. AMETt2_no_1_fwd_complex_formation, no gene assigned.
- PAS_chr1-1_0203_folding [cell envelope] => ASNt2r_no_3_fwd_complex [cytoplasm]. ASNt2r_no_3_fwd_complex_formation, no gene assigned.
- PAS_chr1-1_0203_folding [cell envelope] => ASNt2r_no_3_rvs_complex [cytoplasm]. ASNt2r_no_3_rvs_complex_formation, no gene assigned.
- PAS_chr1-1_0203_folding [cell envelope] => CYSt2r_no_2_fwd_complex [cytoplasm]. CYSt2r_no_2_fwd_complex_formation, no gene assigned.
- PAS_chr1-1_0203_folding [cell envelope] => CYSt2r_no_2_rvs_complex [cytoplasm]. CYSt2r_no_2_rvs_complex_formation, no gene assigned.
- PAS_chr1-1_0203_folding [cell envelope] => GLNt2r_no_3_fwd_complex [cytoplasm]. GLNt2r_no_3_fwd_complex_formation, no gene assigned.
- PAS_chr1-1_0203_folding [cell envelope] => GLNt2r_no_3_rvs_complex [cytoplasm]. GLNt2r_no_3_rvs_complex_formation, no gene assigned.
- PAS_chr1-1_0203_folding [cell envelope] => HISt2r_no_2_fwd_complex [cytoplasm]. HISt2r_no_2_fwd_complex_formation, no gene assigned.
- PAS_chr1-1_0203_folding [cell envelope] => HISt2r_no_2_rvs_complex [cytoplasm]. HISt2r_no_2_rvs_complex_formation, no gene assigned.
- PAS_chr1-1_0203_folding [cell envelope] => LEUt2r_no_2_fwd_complex [cytoplasm]. LEUt2r_no_2_fwd_complex_formation, no gene assigned.
- PAS_chr1-1_0203_folding [cell envelope] => LEUt2r_no_2_rvs_complex [cytoplasm]. LEUt2r_no_2_rvs_complex_formation, no gene assigned.
- PAS_chr1-1_0203_folding [cell envelope] => METt2r_no_4_fwd_complex [cytoplasm]. METt2r_no_4_fwd_complex_formation, no gene assigned.
- PAS_chr1-1_0203_folding [cell envelope] => METt2r_no_4_rvs_complex [cytoplasm]. METt2r_no_4_rvs_complex_formation, no gene assigned.
- PAS_chr1-1_0203_folding [cell envelope] => MMETt2_no_1_fwd_complex [cytoplasm]. MMETt2_no_1_fwd_complex_formation, no gene assigned.
- PAS_chr1-1_0203_folding [cell envelope] => SERt2r_no_3_fwd_complex [cytoplasm]. SERt2r_no_3_fwd_complex_formation, no gene assigned.
- PAS_chr1-1_0203_folding [cell envelope] => SERt2r_no_3_rvs_complex [cytoplasm]. SERt2r_no_3_rvs_complex_formation, no gene assigned.
- PAS_chr1-1_0203_folding [cell envelope] => THRt2r_no_2_fwd_complex [cytoplasm]. THRt2r_no_2_fwd_complex_formation, no gene assigned.
- PAS_chr1-1_0203_folding [cell envelope] => THRt2r_no_2_rvs_complex [cytoplasm]. THRt2r_no_2_rvs_complex_formation, no gene assigned.
- PAS_chr1-1_0212_peptide [cytoplasm] => PAS_chr1-1_0212_peptide [mitochondrion]. Importing PAS_chr1-1_0212 into m, no gene assigned.
- PAS_chr1-1_0212_subunit [mitochondrion] => PAS_chr1-1_0212_subunit [cytoplasm]. export PAS_chr1-1_0212 subunit from m, no gene assigned.
- PAS_chr1-1_0212_subunit [mitochondrion] => PAS_chr1-1_0212_subunit [cytoplasm]. export PAS_chr1-1_0212 subunit from m, no gene assigned.
- 20 H2O [cytoplasm] + 20 ATP [cytoplasm] + PAS_chr1-1_0215_translocate_3 [cytoplasm] => 20 H+ [cytoplasm] + 20 Phosphate [cytoplasm] + 20 ADP [cytoplasm] + PAS_chr1-1_0215 [endoplasmic reticulum]. PAS_chr1-1_0215_Post_translation_PSTA_sec_BIP_NEFS_complex, no gene assigned.
- H2O [cytoplasm] + PAS_chr1-1_0215_translocate_3 [cytoplasm] => PAS_chr1-1_0215 [endoplasmic reticulum] + PAS_chr1-1_0215_sp [endoplasmic reticulum]. PAS_chr1-1_0215_Signal peptidase, no gene assigned.
- PAS_chr1-1_0215_sp [endoplasmic reticulum] => PAS_chr1-1_0215_sp [cytoplasm]. PAS_chr1-1_0215_export sp to cytosol, no gene assigned.
- 8 Ubiquitin_for_Transfer [cytoplasm] + PAS_chr1-1_0215_misf_G5 [endoplasmic reticulum] => 8 Ubiquitin [cytoplasm] + PAS_chr1-1_0215_misf_G6 [cytoplasm]. PAS_chr1-1_0215_Survaliancecplx formation of misfoled protein_Yos9p_Hrd1p_Hrd3p, no gene assigned.
- PAS_chr1-1_0215_COP_coated [endoplasmic reticulum] => PAS_chr1-1_0215_COP_coated [cytoplasm]. PAS_chr1-1_0215_COPII_common_ERGLA_Sec12p_Sar1p_Sec23p_Sec24p_Erv29p COPII formation, no gene assigned.
- H2O [cytoplasm] + GTP [cytoplasm] + PAS_chr1-1_0215_COP_coated [cytoplasm] => H+ [cytoplasm] + Phosphate [cytoplasm] + GDP [cytoplasm] + PAS_chr1-1_0215 [Golgi]. PAS_chr1-1_0215_COPII_common_ERGLA_Ypt1p_Uso1p_Bet3p_Bet5p_Trs20p_Trs23p_Trs31p_Trs33p COPII fusion, no gene assigned.
- 2 H2O [cytoplasm] + 2 GTP [cytoplasm] + PAS_chr1-1_0215_mature [Golgi] => 2 H+ [cytoplasm] + 2 Phosphate [cytoplasm] + 2 GDP [cytoplasm] + PAS_chr1-1_0215_mature_COPI_G1 [cytoplasm]. PAS chr1-1 0215 mature GLER COPI formation Arf1p Gea2p Rer1p Erd2p Cop1p Sec26p Sec27p Sec21p Ret2p Sec28p Ret3p, no gene assigned.
- PAS_chr1-1_0215_mature_COPI_G1 [cytoplasm] => PAS_chr1-1_0215_mature [endoplasmic reticulum]. PAS chr1-1 0215 mature GLER COPI uncoating and fission Rer1p Ret2p Cop1p Sec27p Sec21p Bet1p, no gene assigned.
- PAS_chr1-1_0215_mature [endoplasmic reticulum] => PAS_chr1-1_0215_folding [endoplasmic reticulum membrane]. PAS_chr1-1_0215_mature_GLER3_final demand, no gene assigned.
- PAS_chr1-1_0215_folding [endoplasmic reticulum membrane] => MG1er_no_1_fwd_complex [cytoplasm]. MG1er_no_1_fwd_complex_formation, no gene assigned.
- 41 H2O [cytoplasm] + 41 ATP [cytoplasm] + PAS_chr1-1_0220_translocate_3 [cytoplasm] => 41 H+ [cytoplasm] + 41 Phosphate [cytoplasm] + 41 ADP [cytoplasm] + PAS_chr1-1_0220 [endoplasmic reticulum]. PAS_chr1-1_0220_Post_translation_PSTA_sec_BIP_NEFS_complex, no gene assigned.
- H2O [cytoplasm] + PAS_chr1-1_0220_translocate_3 [cytoplasm] => PAS_chr1-1_0220 [endoplasmic reticulum] + PAS_chr1-1_0220_sp [endoplasmic reticulum]. PAS_chr1-1_0220_Signal peptidase, no gene assigned.
- PAS_chr1-1_0220_sp [endoplasmic reticulum] => PAS_chr1-1_0220_sp [cytoplasm]. PAS_chr1-1_0220_export sp to cytosol, no gene assigned.
- 8 Ubiquitin_for_Transfer [cytoplasm] + PAS_chr1-1_0220_OG_M1_M9_misf_G5 [endoplasmic reticulum] => 8 Ubiquitin [cytoplasm] + PAS_chr1-1_0220_OG_M1_M9_misf_G6 [cytoplasm]. PAS_chr1-1_0220_OG_M1_M9_Survaliancecplx formation of misfoled protein_Yos9p_Hrd1p_Hrd3p, no gene assigned.
- PAS_chr1-1_0220_OG_M1_M9_misf_G6 [cytoplasm] => 6 N-Acetyl-D-glucosamine 1-phosphate [cytoplasm] + 22 D-Mannose [endoplasmic reticulum] + PAS_chr1-1_0220_misfolding [cytoplasm]. PAS chr1-1 0220 OG M1 M9 ERAD sec Dsk2p Rad23p Png1p Uba1p complex, no gene assigned.
- PAS_chr1-1_0220_OG_M1_M8_COP_coated [endoplasmic reticulum] => PAS_chr1-1_0220_OG_M1_M8_COP_coated [cytoplasm]. PAS_chr1-1_0220_OG_M1_M8_COPII_common_ERGLA_Sec12p_Sar1p_Sec23p_Sec24p_Erv29p COPII formation, no gene assigned.
- H2O [cytoplasm] + GTP [cytoplasm] + PAS_chr1-1_0220_OG_M1_M8_COP_coated [cytoplasm] => H+ [cytoplasm] + Phosphate [cytoplasm] + GDP [cytoplasm] + PAS_chr1-1_0220_OG_M1_M8 [Golgi]. PAS_chr1-1_0220_OG_M1_M8_COPII_common_ERGLA_Ypt1p_Uso1p_bug1p_Bet3p_Bet5p_Trs20p_Trs23p_Trs31p_Trs33p COPII fusion, no gene assigned.
- 4 H2O [cytoplasm] + 4 GTP [cytoplasm] + PAS_chr1-1_0220_OG_M1_M8_GNG_G4_GOG_G1_mature [Golgi] => 4 H+ [cytoplasm] + 4 Phosphate [cytoplasm] + 4 GDP [cytoplasm] + PAS_chr1-1_0220_folding [vacuolar membrane]. PAS_chr1-1_0220_OG_M1_M8_GNG_G4_GOG_G1_mature_Direct vacuol transit pathway_Apl6p_Aps3p_Apm3p_Apl5p_Vam3p_Clc1p_Chc1p_Arf1p_Swa2p_Vps1p, no gene assigned.
- PAS_chr1-1_0220_folding [vacuolar membrane] => TCHOLAabcv_no_1_fwd_complex [cytoplasm]. TCHOLAabcv_no_1_fwd_complex_formation, no gene assigned.
- PAS_chr1-1_0221_peptide [cytoplasm] => PAS_chr1-1_0221_peptide [vacuolar membrane]. Importing PAS_chr1-1_0221 into vm, no gene assigned.
- PAS_chr1-1_0221_subunit [vacuolar membrane] => PAS_chr1-1_0221_subunit [cytoplasm]. export PAS_chr1-1_0221 subunit from vm, no gene assigned.
- PAS_chr1-1_0221_subunit [vacuolar membrane] => PAS_chr1-1_0221_subunit [cytoplasm]. export PAS_chr1-1_0221 subunit from vm, no gene assigned.
- PAS_chr1-1_0233_peptide [cytoplasm] => PAS_chr1-1_0233_peptide [mitochondrion]. Importing PAS_chr1-1_0233 into m, no gene assigned.
- PAS_chr1-1_0233_subunit [mitochondrion] => PAS_chr1-1_0233_subunit [cytoplasm]. export PAS_chr1-1_0233 subunit from m, no gene assigned.
- PAS_chr1-1_0233_subunit [mitochondrion] => PAS_chr1-1_0233_subunit [cytoplasm]. export PAS_chr1-1_0233 subunit from m, no gene assigned.
- PAS_chr1-1_0241_peptide [cytoplasm] => PAS_chr1-1_0241_peptide [mitochondrion]. Importing PAS_chr1-1_0241 into m, no gene assigned.
- PAS_chr1-1_0241_subunit [mitochondrion] => PAS_chr1-1_0241_subunit [cytoplasm]. export PAS_chr1-1_0241 subunit from m, no gene assigned.
- PAS_chr1-1_0241_subunit [mitochondrion] => PAS_chr1-1_0241_subunit [cytoplasm]. export PAS_chr1-1_0241 subunit from m, no gene assigned.
- PAS_chr1-1_0243_peptide [cytoplasm] => PAS_chr1-1_0243_peptide [mitochondrion]. Importing PAS_chr1-1_0243 into m, no gene assigned.
- PAS_chr1-1_0243_subunit [mitochondrion] => PAS_chr1-1_0243_subunit [cytoplasm]. export PAS_chr1-1_0243 subunit from m, no gene assigned.
- PAS_chr1-1_0243_subunit [mitochondrion] => PAS_chr1-1_0243_subunit [cytoplasm]. export PAS_chr1-1_0243 subunit from m, no gene assigned.
- PAS_chr1-1_0259_peptide [cytoplasm] => PAS_chr1-1_0259_peptide [nucleus]. Importing PAS_chr1-1_0259 into n, no gene assigned.
- PAS_chr1-1_0259_subunit [nucleus] => PAS_chr1-1_0259_subunit [cytoplasm]. export PAS_chr1-1_0259 subunit from n, no gene assigned.
- PAS_chr1-1_0259_subunit [nucleus] => PAS_chr1-1_0259_subunit [cytoplasm]. export PAS_chr1-1_0259 subunit from n, no gene assigned.
- PAS_chr1-1_0266_peptide [cytoplasm] => PAS_chr1-1_0266_peptide [vacuolar membrane]. Importing PAS_chr1-1_0266 into vm, no gene assigned.
- PAS_chr1-1_0266_subunit [vacuolar membrane] => PAS_chr1-1_0266_subunit [cytoplasm]. export PAS_chr1-1_0266 subunit from vm, no gene assigned.
- PAS_chr1-1_0266_subunit [vacuolar membrane] => PAS_chr1-1_0266_subunit [cytoplasm]. export PAS_chr1-1_0266 subunit from vm, no gene assigned.
- 19 H2O [cytoplasm] + 19 ATP [cytoplasm] + PAS_chr1-1_0286_translocate_3 [cytoplasm] => 19 H+ [cytoplasm] + 19 Phosphate [cytoplasm] + 19 ADP [cytoplasm] + PAS_chr1-1_0286 [endoplasmic reticulum]. PAS_chr1-1_0286_Post_translation_PSTA_sec_BIP_NEFS_complex, no gene assigned.
- H2O [cytoplasm] + PAS_chr1-1_0286_translocate_3 [cytoplasm] => PAS_chr1-1_0286 [endoplasmic reticulum] + PAS_chr1-1_0286_sp [endoplasmic reticulum]. PAS_chr1-1_0286_Signal peptidase, no gene assigned.
- PAS_chr1-1_0286_sp [endoplasmic reticulum] => PAS_chr1-1_0286_sp [cytoplasm]. PAS_chr1-1_0286_export sp to cytosol, no gene assigned.
- 8 Ubiquitin_for_Transfer [cytoplasm] + PAS_chr1-1_0286_misf_G5 [endoplasmic reticulum] => 8 Ubiquitin [cytoplasm] + PAS_chr1-1_0286_misf_G6 [cytoplasm]. PAS_chr1-1_0286_ERADM_sec_Sbh1p_Sss1p_Ssh1p_Cdc48p_Ubx2p_Ufd1p_Npl4p_complex, no gene assigned.
- PAS_chr1-1_0286_COP_coated [endoplasmic reticulum] => PAS_chr1-1_0286_COP_coated [cytoplasm]. PAS_chr1-1_0286_COPII_common_ERGLA_Sec12p_Sar1p_Sec23p_Sec24p_Erv29p COPII formation, no gene assigned.
- H2O [cytoplasm] + GTP [cytoplasm] + PAS_chr1-1_0286_COP_coated [cytoplasm] => H+ [cytoplasm] + Phosphate [cytoplasm] + GDP [cytoplasm] + PAS_chr1-1_0286 [Golgi]. PAS_chr1-1_0286_COPII_common_ERGLA_Ypt1p_Uso1p_bug1p_Bet3p_Bet5p_Trs20p_Trs23p_Trs31p_Trs33p COPII fusion, no gene assigned.
- 2 H2O [cytoplasm] + 2 GTP [cytoplasm] + PAS_chr1-1_0286_mature [Golgi] => 2 H+ [cytoplasm] + 2 Phosphate [cytoplasm] + 2 GDP [cytoplasm] + PAS_chr1-1_0286_mature_COPI_G1 [cytoplasm]. PAS chr1-1 0286 mature GLER COPI formation Arf1p Gea2p Rer1p Erd2p Cop1p Sec26p Sec27p Sec21p Ret2p Sec28p Ret3p, no gene assigned.
- PAS_chr1-1_0286_mature_COPI_G1 [cytoplasm] => PAS_chr1-1_0286_mature [endoplasmic reticulum]. PAS chr1-1 0286 mature GLER COPI uncoating and fission Rer1p Ret2p Cop1p Sec27p Sec21p Bet1p, no gene assigned.
- PAS_chr1-1_0286_mature [endoplasmic reticulum] => PAS_chr1-1_0286_folding [endoplasmic reticulum membrane]. PAS_chr1-1_0286_mature_GLER3_final demand, no gene assigned.
- PAS_chr1-1_0286_folding [endoplasmic reticulum membrane] => OPMT1_no_4_fwd_complex [cytoplasm]. OPMT1_no_4_fwd_complex_formation, no gene assigned.
- PAS_chr1-1_0286_folding [endoplasmic reticulum membrane] => OPMT2_no_4_fwd_complex [cytoplasm]. OPMT2_no_4_fwd_complex_formation, no gene assigned.
- PAS_chr1-1_0286_folding [endoplasmic reticulum membrane] => OGLYCOS_no_4_fwd_complex [cytoplasm]. OGLYCOS_no_4_fwd_complex_formation, no gene assigned.
- PAS_chr1-1_0286_folding [endoplasmic reticulum membrane] => OGLYCOS_no_4_rvs_complex [cytoplasm]. OGLYCOS_no_4_rvs_complex_formation, no gene assigned.
- PAS_chr2-1_0256_folding [endoplasmic reticulum membrane] + PAS_chr2-1_0212_folding [endoplasmic reticulum membrane] + PAS_chr4_0777_folding [endoplasmic reticulum membrane] + PAS_chr1-1_0286_folding [endoplasmic reticulum membrane] + PAS_chr1-4_0034_folding [cytoplasm] => sec_Pmt2p_Pmt5p_Pmt1p_Pmt6p_Pmt4p_complex [endoplasmic reticulum membrane]. sec_Pmt2p_Pmt5p_Pmt1p_Pmt6p_Pmt4p_complex_formation, no gene assigned.
- 13 H2O [cytoplasm] + 13 ATP [cytoplasm] + PAS_chr1-1_0287_translocate_3 [cytoplasm] => 13 H+ [cytoplasm] + 13 Phosphate [cytoplasm] + 13 ADP [cytoplasm] + PAS_chr1-1_0287 [endoplasmic reticulum]. PAS_chr1-1_0287_Post_translation_PSTA_sec_BIP_NEFS_complex, no gene assigned.
- H2O [cytoplasm] + PAS_chr1-1_0287_translocate_3 [cytoplasm] => PAS_chr1-1_0287 [endoplasmic reticulum] + PAS_chr1-1_0287_sp [endoplasmic reticulum]. PAS_chr1-1_0287_Signal peptidase, no gene assigned.
- PAS_chr1-1_0287_sp [endoplasmic reticulum] => PAS_chr1-1_0287_sp [cytoplasm]. PAS_chr1-1_0287_export sp to cytosol, no gene assigned.
- 8 Ubiquitin_for_Transfer [cytoplasm] + PAS_chr1-1_0287_M9_misf_G5 [endoplasmic reticulum] => 8 Ubiquitin [cytoplasm] + PAS_chr1-1_0287_M9_misf_G6 [cytoplasm]. PAS_chr1-1_0287_M9_Survaliancecplx formation of misfoled protein_Yos9p_Hrd1p_Hrd3p, no gene assigned.
- PAS_chr1-1_0287_M9_misf_G6 [cytoplasm] => 4 N-Acetyl-D-glucosamine 1-phosphate [cytoplasm] + 14 D-Mannose [endoplasmic reticulum] + PAS_chr1-1_0287_misfolding [cytoplasm]. PAS chr1-1 0287 M9 ERAD sec Dsk2p Rad23p Png1p Uba1p complex, no gene assigned.
- PAS_chr1-1_0287_M8_COP_coated [endoplasmic reticulum] => PAS_chr1-1_0287_M8_COP_coated [cytoplasm]. PAS_chr1-1_0287_M8_COPII_common_ERGLA_Sec12p_Sar1p_Sec23p_Sec24p_Erv29p COPII formation, no gene assigned.
- H2O [cytoplasm] + GTP [cytoplasm] + PAS_chr1-1_0287_M8_COP_coated [cytoplasm] => H+ [cytoplasm] + Phosphate [cytoplasm] + GDP [cytoplasm] + PAS_chr1-1_0287_M8 [Golgi]. PAS_chr1-1_0287_M8_COPII_common_ERGLA_Ypt1p_Uso1p_bug1p_Bet3p_Bet5p_Trs20p_Trs23p_Trs31p_Trs33p COPII fusion, no gene assigned.
- H2O [cytoplasm] + GTP [cytoplasm] + PAS_chr1-1_0287_M8_GNG_G4_mature [Golgi] => H+ [cytoplasm] + Phosphate [cytoplasm] + GDP [cytoplasm] + PAS_chr1-1_0287_folding [cell envelope]. PAS chr1-1 0287 M8 GNG G4 mature LDSV Arf1p Sec3p Sec5p Sec6p Sec8p Sec10p Sec15p Exo70p Exo84p Sec4p Chc1p Clc1p, no gene assigned.
- PAS_chr1-1_0287_folding [cell envelope] => ALLTTti_no_1_fwd_complex [cytoplasm]. ALLTTti_no_1_fwd_complex_formation, no gene assigned.
- PAS_chr1-1_0287_folding [cell envelope] => ALLTNti_no_1_fwd_complex [cytoplasm]. ALLTNti_no_1_fwd_complex_formation, no gene assigned.
- PAS_chr1-1_0315_peptide [cytoplasm] => PAS_chr1-1_0315_peptide [mitochondrion]. Importing PAS_chr1-1_0315 into m, no gene assigned.
- PAS_chr1-1_0315_subunit [mitochondrion] => PAS_chr1-1_0315_subunit [cytoplasm]. export PAS_chr1-1_0315 subunit from m, no gene assigned.
- PAS_chr1-1_0315_subunit [mitochondrion] => PAS_chr1-1_0315_subunit [cytoplasm]. export PAS_chr1-1_0315 subunit from m, no gene assigned.
- PAS_chr1-1_0319_peptide [cytoplasm] => PAS_chr1-1_0319_peptide [peroxisome]. Importing PAS_chr1-1_0319 into p, no gene assigned.
- PAS_chr1-1_0319_subunit [peroxisome] => PAS_chr1-1_0319_subunit [cytoplasm]. export PAS_chr1-1_0319 subunit from p, no gene assigned.
- PAS_chr1-1_0319_subunit [peroxisome] => PAS_chr1-1_0319_subunit [cytoplasm]. export PAS_chr1-1_0319 subunit from p, no gene assigned.
- PAS_chr1-1_0322_peptide [cytoplasm] => PAS_chr1-1_0322_peptide [mitochondrion]. Importing PAS_chr1-1_0322 into m, no gene assigned.
- PAS_chr1-1_0322_subunit [mitochondrion] => PAS_chr1-1_0322_subunit [cytoplasm]. export PAS_chr1-1_0322 subunit from m, no gene assigned.
- PAS_chr1-1_0322_subunit [mitochondrion] => PAS_chr1-1_0322_subunit [cytoplasm]. export PAS_chr1-1_0322 subunit from m, no gene assigned.
- 13 H2O [cytoplasm] + 13 ATP [cytoplasm] + PAS_chr1-1_0341_translocate_3 [cytoplasm] => 13 H+ [cytoplasm] + 13 Phosphate [cytoplasm] + 13 ADP [cytoplasm] + PAS_chr1-1_0341 [endoplasmic reticulum]. PAS_chr1-1_0341_Post_translation_PSTA_sec_BIP_NEFS_complex, no gene assigned.
- H2O [cytoplasm] + PAS_chr1-1_0341_translocate_3 [cytoplasm] => PAS_chr1-1_0341 [endoplasmic reticulum] + PAS_chr1-1_0341_sp [endoplasmic reticulum]. PAS_chr1-1_0341_Signal peptidase, no gene assigned.
- PAS_chr1-1_0341_sp [endoplasmic reticulum] => PAS_chr1-1_0341_sp [cytoplasm]. PAS_chr1-1_0341_export sp to cytosol, no gene assigned.
- 8 Ubiquitin_for_Transfer [cytoplasm] + PAS_chr1-1_0341_M9_misf_G5 [endoplasmic reticulum] => 8 Ubiquitin [cytoplasm] + PAS_chr1-1_0341_M9_misf_G6 [cytoplasm]. PAS_chr1-1_0341_M9_Survaliancecplx formation of misfoled protein_Yos9p_Hrd1p_Hrd3p, no gene assigned.
- PAS_chr1-1_0341_M9_misf_G6 [cytoplasm] => 2 N-Acetyl-D-glucosamine 1-phosphate [cytoplasm] + 7 D-Mannose [endoplasmic reticulum] + PAS_chr1-1_0341_misfolding [cytoplasm]. PAS chr1-1 0341 M9 ERAD sec Dsk2p Rad23p Png1p Uba1p complex, no gene assigned.
- PAS_chr1-1_0341_M8_COP_coated [endoplasmic reticulum] => PAS_chr1-1_0341_M8_COP_coated [cytoplasm]. PAS_chr1-1_0341_M8_COPII_common_ERGLA_Sec12p_Sar1p_Sec23p_Sec24p_Erv29p COPII formation, no gene assigned.
- H2O [cytoplasm] + GTP [cytoplasm] + PAS_chr1-1_0341_M8_COP_coated [cytoplasm] => H+ [cytoplasm] + Phosphate [cytoplasm] + GDP [cytoplasm] + PAS_chr1-1_0341_M8 [Golgi]. PAS_chr1-1_0341_M8_COPII_common_ERGLA_Ypt1p_Uso1p_bug1p_Bet3p_Bet5p_Trs20p_Trs23p_Trs31p_Trs33p COPII fusion, no gene assigned.
- PAS_chr1-1_0341_M8_GNG_G4_mature [Golgi] => PAS_chr1-1_0341_folding [Golgi membrane]. PAS chr1-1 0341 M8 GNG G4 mature transportFromGolgiToOthercompartment, no gene assigned.
- PAS_chr1-1_0341_folding [Golgi membrane] => LYSt2r_no_2_fwd_complex [cytoplasm]. LYSt2r_no_2_fwd_complex_formation, no gene assigned.